# Cardiolipin Biosynthesis CL(i-12:0/i-19:0/i-21:0/i-21:0) (SMP0053608, PW054516)

Organism: Homo sapiens
Category: Metabolite Pathway / Disease

## Description
Cardiolipin (CL) is an important component of the inner mitochondrial membrane where it constitutes about 20% of the total lipid composition. It is essential for the optimal function of numerous enzymes that are involved in mitochondrial energy metabolism. (Wikipedia) Cardiolipin biosynthesis occurs mainly in the mitochondria, but there also exists an alternative synthesis route for CDP-diacylglycerol that takes place in the endoplasmic reticulum. This second route may supplement this pathway. All membrane-localized enzymes are coloured dark green in the image. First, dihydroxyacetone phosphate (or glycerone phosphate) from glycolysis is used by the cytosolic enzyme glycerol-3-phosphate dehydrogenase [NAD(+)] to synthesize sn-glycerol 3-phosphate. Second, the mitochondrial outer membrane enzyme glycerol-3-phosphate acyltransferase esterifies an acyl-group to the sn-1 position of sn-glycerol 3-phosphate to form 1-acyl-sn-glycerol 3-phosphate (lysophosphatidic acid or LPA). Third, the enzyme 1-acyl-sn-glycerol-3-phosphate acyltransferase converts LPA into phosphatidic acid (PA or 1,2-diacyl-sn-glycerol 3-phosphate) by esterifying an acyl-group to the sn-2 position of the glycerol backbone. PA is then transferred to the inner mitochondrial membrane to continue cardiolipin synthesis. Fourth, magnesium-dependent phosphatidate cytidylyltransferase catalyzes the conversion of PA into CDP-diacylglycerol. Fifth, CDP-diacylglycerol--glycerol-3-phosphate 3-phosphatidyltransferase synthesizes phosphatidylglycerophosphate (PGP). Sixth, phosphatidylglycerophosphatase and protein-tyrosine phosphatase dephosphorylates PGP to form phosphatidylglycerol (PG). Last, cardiolipin synthase catalyzes the synthesis of cardiolipin by transferring a phosphatidyl group from a second CDP-diacylglycerol to PG. It requires a divalent metal cation cofactor. Newly synthesized cardiolipins undergo remodeling, a process carried out by the enzyme tafazzin. A mutated tafazzin gene disrupts this post-synthetic remodeling and causes Barth syndrome (BTHS), an X-linked human disease (PMID: 16973164). BTHS patients seem to lack acyl specificity and consequently, many potential cardiolipin species can exist (PMID: 16226238).

## Proteins
Phosphatidate cytidylyltransferase 2 (CDS2, O95674); Cardiolipin synthase (CRLS1, Q9UJA2); CDP-diacylglycerol--glycerol-3-phosphate 3-phosphatidyltransferase, mitochondrial (PGS1, Q32NB8); Glycerol-3-phosphate acyltransferase 1, mitochondrial (GPAM, Q9HCL2); Glycerol-3-phosphate dehydrogenase [NAD(+)], cytoplasmic (GPD1, P21695); Phosphatidylglycerophosphatase and protein-tyrosine phosphatase 1 (PTPMT1, Q8WUK0); 1-acyl-sn-glycerol-3-phosphate acyltransferase epsilon (AGPAT5, Q9NUQ2)

## Metabolites
CDP-DG(i-12:0/i-19:0); CDP-DG(i-21:0/i-21:0); CL(i-12:0/i-19:0/i-21:0/i-21:0); Coenzyme A; Cytidine monophosphate; Cytidine triphosphate; Dihydroxyacetone phosphate; Glycerol 3-phosphate; Hydrogen Ion; Isododecanoyl-CoA; Isononadecanoyl-CoA; LPA(i-12:0/0:0); NAD; NADH; PA(i-12:0/i-19:0); PG(i-12:0/i-19:0); PGP(i-12:0/i-19:0); Phosphate; Pyrophosphate; Water

## Reactions
1. NADH + Dihydroxyacetone phosphate + Hydrogen Ion => NAD + Glycerol 3-phosphate; catalysed by Glycerol-3-phosphate dehydrogenase [NAD(+)], cytoplasmic (GPD1)
2. Isododecanoyl-CoA + Glycerol 3-phosphate => Coenzyme A + LPA(i-12:0/0:0); catalysed by Glycerol-3-phosphate acyltransferase 1, mitochondrial (GPAM)
3. LPA(i-12:0/0:0) + Isononadecanoyl-CoA => Coenzyme A + PA(i-12:0/i-19:0); catalysed by 1-acyl-sn-glycerol-3-phosphate acyltransferase epsilon (AGPAT5)
4. Cytidine triphosphate + PA(i-12:0/i-19:0) => CDP-DG(i-12:0/i-19:0) + Pyrophosphate; catalysed by Phosphatidate cytidylyltransferase 2 (CDS2); EC 2.7.7.41
5. CDP-DG(i-12:0/i-19:0) + Glycerol 3-phosphate => Cytidine monophosphate + PGP(i-12:0/i-19:0); catalysed by CDP-diacylglycerol--glycerol-3-phosphate 3-phosphatidyltransferase, mitochondrial (PGS1); EC 2.7.8.5
6. Water + PGP(i-12:0/i-19:0) => PG(i-12:0/i-19:0) + Phosphate; catalysed by Phosphatidylglycerophosphatase and protein-tyrosine phosphatase 1 (PTPMT1)
7. CDP-DG(i-21:0/i-21:0) + PG(i-12:0/i-19:0) => Cytidine monophosphate + CL(i-12:0/i-19:0/i-21:0/i-21:0); catalysed by Cardiolipin synthase (CRLS1)

## Linked pathways
Glycolysis via Dihydroxyacetone phosphate

## References
PMID 16678169, PMID 21173190, PMID 22409430, PMID 18238778, PMID 16460752, PMID 24549054, PMID 7772607, PMID 14702039, PMID 17974005